Glyoxylate Metabolism in an organism or community that the file does not name
Subsystem of 139 (SBRG/bigg_models), a genome-scale metabolic model of an organism or community that the file does not name. It holds 4 reactions and 4 genes.

- 2 Glyoxylate + H+ → CO2 + 2-Hydroxy-3-oxopropanoate in the cytosol. Glyoxalate carboligase (EC 4.1.1.47), encoded by ECO111_0540.
- (R)-Glycerate + ATP → ADP + H+ + 3-Phospho-D-glycerate in the cytosol. Glycerate kinase (EC 2.7.1.31), encoded by ECO111_0546.
- H+ + NADH + Glyoxylate → NAD+ + Glycolate in the cytosol. Glycolate dehydrogenase (NAD) (EC 1.1.1.26, 1.1.1.29, 1.1.1.79), encoded by ECO111_4373 or ECO111_1310.
- H+ + NADPH + Glyoxylate → NADP+ + Glycolate in the cytosol. Glycolate dehydrogenase (NADP) (EC 1.1.1.79), encoded by ECO111_1310 or ECO111_4373.

Genes: ECO111_0540, ECO111_0546, ECO111_4373, ECO111_1310